Toluene degradation in an organism or community that the file does not name
Subsystem of iEde2091 (ssbio/E_dermatitidis_model), a genome-scale metabolic model of an organism or community that the file does not name. It holds 4 reactions.
The model file names no subsystems; reactions are grouped by the subsystem or pathway that their identifiers have in BiGG, VMH, KEGG or MetaCyc, so a group may be only a fragment of its pathway.

- 3,5-Dichloro-2-methylmuconate <=> Cl- + 2-Chloro-5-methyl-cis-dienelactone in the cytosol. RXN-10100, no gene assigned.
- H+ + NADH + 2-Chloro-5-methylmaleylacetate <=> NAD + Cl- + 5-Methylmaleylacetate in the cytosol. maleylacetate reductase, no gene assigned.
- H+ + NADH + 5-Methylmaleylacetate <=> NAD + 2-Methyl-3-oxoadipate in the cytosol. maleylacetate reductase, no gene assigned.
- H2O + 2-Chloro-5-methyl-cis-dienelactone <=> 2-Chloro-5-methylmaleylacetate in the cytosol. RXN-10106, no gene assigned.